KBase model GCF_000196015.1: Lysine biosynthesis
Organism: Cupriavidus metallidurans CH34
9 reactions and 7 genes.
The model file names no subsystems; reactions are grouped by the subsystem or pathway that their identifiers have in BiGG, VMH, KEGG or MetaCyc, so a group may be only a fragment of its pathway.

- 2-Oxoglutarate + L-2-Aminoadipate <=> L-Glutamate + 2-Oxoadipate in the cytosol. L-2-Aminoadipate:2-oxoglutarate aminotransferase (EC 2.6.1.39), encoded by RMET_RS12600.
- L-2-Amino-6-oxopimelate => H2O + H+ + tetrahydrodipicolinate in the cytosol. rxn03012 (EC 3.5.99.-), no gene assigned.
- CoA + N-Succinyl-L-2-amino-6-oxopimelate => H2O + Succinyl-CoA + tetrahydrodipicolinate in the cytosol. Succinyl-CoA:2,3,4,5-tetrahydropyridine-2,6-dicarboxylate N-succinyltransferase (EC 2.3.1.117), encoded by RMET_RS07170.
- H2O + N-Succinyl-L-2,6-diaminopimelate <=> Succinate + LL-2,6-Diaminopimelate in the cytosol. N-Succinyl-LL-2,6-diaminoheptanedioate amidohydrolase (EC 3.5.1.18), encoded by RMET_RS07155.
- LL-2,6-Diaminopimelate <=> meso-2,6-Diaminopimelate in the cytosol. LL-2,6-Diaminoheptanedioate 2-epimerase (EC 5.1.1.7), encoded by RMET_RS00780.
- ATP + meso-2,6-Diaminopimelate + UDP-N-acetylmuramoyl-L-alanyl-D-glutamate => ADP + Phosphate + H+ + UDP-N-acetylmuramoyl-L-alanyl-D-gamma-glutamyl-meso-2-6-diaminopimelate in the cytosol. UDP-N-acetylmuramoyl-L-alanyl-D-glutamate:(L)-meso-2,6-diaminoheptanedioate gamma-ligase (ADP-forming) (EC 6.3.2.13), encoded by RMET_RS15690.
- ATP + Ala-Ala + UDP-N-acetylmuramoyl-L-alanyl-D-gamma-glutamyl-meso-2-6-diaminopimelate => ADP + Phosphate + H+ + UDP-N-acetylmuramoyl-L-alanyl-D-glutamyl-6-carboxy-L-lysyl-D-alanyl- D-alanine in the cytosol. UDP-N-acetylmuramoyl-L-alanyl-D-glutamyl-meso-2,6-diaminoheptanedioate:D-alanyl-D-alanine ligase(ADP-forming) (EC 6.3.2.10, 6.3.2.15), no gene assigned.
- H+ + meso-2,6-Diaminopimelate => CO2 + L-Lysine in the cytosol. meso-2,6-diaminoheptanedioate carboxy-lyase (L-lysine-forming) (EC 4.1.1.20), encoded by RMET_RS16430 and RMET_RS05585.
- NADPH + H+ + Dihydrodipicolinate => NADP + tetrahydrodipicolinate in the cytosol. 2,3,4,5-Tetrahydrodipicolinate:NADP+ oxidoreductase (EC 1.3.1.26), no gene assigned.

Genes: RMET_RS00780, RMET_RS12600, RMET_RS15690, RMET_RS16430, RMET_RS05585, RMET_RS07170, RMET_RS07155